I49 (AGStecher/OMM12-Resource): 4-aminobutanoate degradation III
Organism: Limosilactobacillus reuteri
4 reactions and 1 gene.

1. Succinate-semialdehyde:NAD+ oxidoreductase (rxn00508_c0), EC 1.2.1.16
   H2O + NAD + 4-Oxobutanoate -> 2 H+ + NADH + Succinate  (cytosol)
   Genes: QQR15551_1

2. Succinate-semialdehyde:NADP+ oxidoreductase (rxn00509_c0), EC 1.2.1.79
   H2O + NADP + 4-Oxobutanoate -> 2 H+ + NADPH + Succinate  (cytosol)
   Genes: QQR15551_1

3. 4-hydroxybutanoate:NADP+ oxidoreductase (rxn38971_c0), EC 1.2.1.16
   H+ + NADPH + 4-Oxobutanoate -> NADP + 4-Hydroxybutanoate  (cytosol)
   Genes: QQR15551_1

4. 4-Hydroxybutanoate:NAD+ oxidoreductase (rxn38972_c0), EC 1.2.1.16
   H+ + NADH + 4-Oxobutanoate <-> NAD + 4-Hydroxybutanoate  (cytosol)
   Genes: QQR15551_1